Path2Models BMID000000140299: Glucosinolate biosynthesis
Organism: Legionella pneumophila (strain Corby)
3 reactions and 1 gene.
The model assigns no subsystems; reactions are grouped by the KEGG pathway of their KEGG reaction, so a group may be only a fragment of its pathway. Arrows are two-way because the pipeline did not curate directions.

- 4-methyl-2-oxopentanoate + L-glutamate ⇌ L-leucine zwitterion + 2-oxoglutarate in the intracellular. L-Leucine:2-oxoglutarate aminotransferase (EC 2.6.1.42, 2.6.1.6, 2.6.1.67), encoded by LPC_1745.
- 3-methyl-2-oxobutanoate + L-glutamate ⇌ L-valine zwitterion + 2-oxoglutarate in the intracellular. L-Valine:2-oxoglutarate aminotransferase (EC 2.6.1.42, 2.6.1.6), encoded by LPC_1745.
- 2-oxoglutarate + L-isoleucine zwitterion ⇌ (S)-3-methyl-2-oxovalerate + L-glutamate in the intracellular. L-Isoleucine:2-oxoglutarate aminotransferase (EC 2.6.1.42, 2.6.1.67), encoded by LPC_1745.